AGORA2 Escherichia coli B185: Vitamin B12 metabolism
Organism: Escherichia coli B185
21 reactions and 17 genes.

reaction | equation | compartment | EC | gene rule | PMID
adenosylcobinamide amidohydrolase | adenosyl-cobyric acid + 1-Aminopropan-2-ol <=> Adenosyl cobinamide + Water | cytosol | 3.5.1.90 | WP_001307158.1 | -
Adenosyl cobinamide kinase | Adenosyl cobinamide + ATP => Adenosyl cobinamide phosphate + ADP + proton | cytosol | 2.7.1.156 | ECDG_RS13740 or (ECDG_RS00840 or WP_000951874.1) | -
Adenosyl cobinamide phosphate guanyltransferase | Adenosyl cobinamide phosphate + GTP + proton => Adenosine-GDP-cobinamide + Diphosphate | cytosol | 2.7.1.156 | 550676.3.2306_35.peg | -
Adenosylcobalamin 5-phosphate synthase | Adenosine-GDP-cobinamide + N1-(alpha-D-ribosyl)-5,6-dimethylbenzimidazole => Adenosylcobalamin + GMP + proton | cytosol | 3.1.3.73 | 550676.3.2305_37.peg | -
cob(I)alamin adenosyltransferase | ATP + Cob(I)alamin + proton <=> Adenosylcobalamin + triphosphate(5-) | cytosol | 2.5.1.17 | - | -
Cobinamide adenyltransferase | ATP + Cobinamide + proton <=> Adenosyl cobinamide + triphosphate(5-) | cytosol | 2.5.1.17 | ECDG_RS20045 or ECDG_RS17100 | -
Adenosyl cobinamide kinase (GTP) | Adenosyl cobinamide + GTP => Adenosyl cobinamide phosphate + GDP + proton | cytosol | 2.7.1.156 | ECDG_RS13740 or (WP_000951874.1 or ECDG_RS00840) | -
adenosylcobinamide-phosphate synthase | adenosyl-cobyric acid + 1-Aminopropan-2-ol + ATP => Adenosyl cobinamide + ADP + proton + hydrogenphosphate | cytosol | 6.3.1.10 | 550676.3.2306_35.peg or 550676.3.604.peg | -
adenosylcobinamide-phosphate synthase | adenosyl-cobyric acid + D-1-Aminopropan-2-ol O-phosphate + ATP => Adenosyl cobinamide phosphate + ADP + proton + hydrogenphosphate | cytosol | 6.3.1.10 | 550676.3.2306_35.peg or 550676.3.604.peg | -
precorrin-4 C11-methyltransferase | S-Adenosyl-L-methionine + cobalt-precorrin 4 => S-Adenosyl-L-homocysteine + cobalt-precorrin 5 + proton | cytosol | 2.1.1.133 | - | -
S adenosyl L methionine precorrin 1 C methyltransferase | S-Adenosyl-L-methionine + Precorrin 1 <=> S-Adenosyl-L-homocysteine + dihydrosirohydrochlorin | cytosol | - | ECDG_RS06535 | -
S adenosyl L methionine uroporphyrinogen III C methyltransferase | S-Adenosyl-L-methionine + Uroporphyrinogen III <=> S-Adenosyl-L-homocysteine + proton + Precorrin 1 | cytosol | - | ECDG_RS06535 | -
sirohydrochlorin dehydrogenase (NAD) | dihydrosirohydrochlorin + Nicotinamide adenine dinucleotide => proton + Nicotinamide adenine dinucleotide - reduced + sirohydrochlorin | cytosol | 1.3.1.76, 2.1.1.107 | 550676.3.3500_1.peg or 550676.3.3500_1.peg | -
sirohydrochlorin ferrochelatase | Fe2+ + sirohydrochlorin => 3 proton + Siroheme | cytosol | 2.1.1.107, 1.3.1.76, 4.99.1.4 | ECDG_RS06535 | -
precorrin-5 C1-methyltransferase | S-Adenosyl-L-methionine + cobalt-precorrin 5 + Water => Acetaldehyde + S-Adenosyl-L-homocysteine + cobalt-precorrin 6 + proton | cytosol | 2.1.1.- | - | -
Oxygen Independent coproporphyrinogen-III oxidase | 2 S-Adenosyl-L-methionine + Coproporphyrinogen III => 2 Carbon dioxide + 2 5-Deoxyadenosine + 2 L-methionine + Protoporphyrinogen IX | cytosol | 1.3.99.22 | ECDG_RS03840 | -
protoporphyrinogen oxidase (anaerobic) | 3 Fumarate + Protoporphyrinogen IX => Protoporphyrin + 3 Succinate | cytosol | 1.3.3.4 | ECDG_RS03895 | -
cob(II)yrinic acid a,c-diamide reductase | 2 Cob(II)yrinate a,c diamide + Nicotinamide adenine dinucleotide - reduced => 2 Cob(I)yrinate a,c diamide + proton + Nicotinamide adenine dinucleotide | cytosol | 1.16.8.1 | - | -
cob(I)yrinic acid a,c-diamide adenosyltransferase | ATP + Cob(I)yrinate a,c diamide + proton => Adenosyl cobyrinate diamide + triphosphate(5-) | cytosol | 2.5.1.17 | 550676.3.1651_31.peg or 550676.3.189_29.peg or 550676.3.822_29.peg | -
L threonine kinase | ATP + L-threonine => ADP + proton + L-Threonine O-3-phosphate | cytosol | 2.7.1.177 | - | -
alpha-ribazole 5-phosphate phosphatase | N1-(5-Phospho-alpha-D-ribosyl)-5,6-dimethylbenzimidazole + Water => hydrogenphosphate + N1-(alpha-D-ribosyl)-5,6-dimethylbenzimidazole | cytosol | 3.1.3.- | ECDG_RS20435 | -

Genes: 550676.3.2306_35.peg, WP_001307158.1, 550676.3.604.peg, ECDG_RS13740, ECDG_RS00840, WP_000951874.1, 550676.3.2305_37.peg, ECDG_RS20045, ECDG_RS17100, ECDG_RS03840, 550676.3.1651_31.peg, 550676.3.189_29.peg, 550676.3.822_29.peg, ECDG_RS06535, ECDG_RS03895, ECDG_RS20435, 550676.3.3500_1.peg